Pathway: DNA replication - Escherichia coli O145:H28 RM13516 (EHEC)
KEGG pathway ecoh03030
Organism: Escherichia coli O145:H28 RM13516 (EHEC) (Prokaryotes > Bacteria > Enterobacteria > Escherichia)
The steps and any description are KEGG's general ones. This genome's genes are matched to them by orthology.
Class: Genetic Information Processing > Replication and repair

A complex network of interacting proteins and enzymes is required for DNA replication. Generally, DNA replication follows a multistep enzymatic pathway. At the DNA replication fork, a DNA helicase (DnaB or MCM complex) precedes the DNA synthetic machinery and unwinds the duplex parental DNA in cooperation with the SSB or RPA. On the leading strand, replication occurs continuously in a 5 to 3 direction, whereas on the lagging strand, DNA replication occurs discontinuously by synthesis and joining of short Okazaki fragments. In prokaryotes, the leading strand replication apparatus consists of a DNA polymerase (pol III core), a sliding clamp (beta), and a clamp loader (gamma delta complex). The DNA primase (DnaG) is needed to form RNA primers. Normally, during replication of the lagging-strand DNA template, an RNA primer is removed either by an RNase H or by the 5 to 3 exonuclease activity of DNA pol I, and the DNA ligase joins the Okazaki fragments. In eukaryotes, three DNA polymerases (alpha, delta, and epsilon) have been identified. DNA primase forms a permanent complex with DNA polymerase alpha. PCNA and RFC function as a clamp and a clamp loader. FEN 1 and RNase H1 remove the RNA from the Okazaki fragments and DNA ligase I joins the DNA.

## Genes
* holE (ECRM13516_2253): DNA polymerase III theta subunit [K02345; EC 2.7.7.7]
* dnaQ (ECRM13516_0226): DNA polymerase III epsilon subunit [K02342; EC 2.7.7.7]
* dnaE (ECRM13516_0194): DNA polymerase III alpha subunit [K02337; EC 2.7.7.7]
* dnaX (ECRM13516_0454): DNA polymerase III subunits gamma and tau [K02343; EC 2.7.7.7]
* holB (ECRM13516_1348): DNA polymerase III delta prime subunit [K02341; EC 2.7.7.7]
* holA (ECRM13516_0609): DNA polymerase III delta subunit [K02340; EC 2.7.7.7]
* holD (ECRM13516_5346): DNA polymerase III psi subunit [K02344; EC 2.7.7.7]
* holC (ECRM13516_5089): DNA polymerase III chi subunit [K02339; EC 2.7.7.7]
* dnaN (ECRM13516_4551): DNA polymerase III beta subunit [K02338; EC 2.7.7.7]
* ECRM13516_2325: Replicative DNA helicase [K02314; EC 5.6.2.3]
* dnaB (ECRM13516_4924): Replicative DNA helicase [K02314; EC 5.6.2.3]
* dnaG (ECRM13516_3828): DNA primase [K02316; EC 2.7.7.101]
* ECRM13516_5515: Single-stranded DNA-binding protein [K03111]
* ssb (ECRM13516_4933): Single-stranded DNA-binding protein [K03111]
* rnhA (ECRM13516_0225): Ribonuclease HI [K03469; EC 3.1.26.4]
* rnhB (ECRM13516_0193): Ribonuclease HII [K03470; EC 3.1.26.4]
* polA (ECRM13516_4715): DNA polymerase I [K02335; EC 2.7.7.7]
* ligA (ECRM13516_3097): DNA ligase [K01972; EC 6.5.1.2]
* ligB (ECRM13516_4436): DNA ligase, LigB [K01972; EC 6.5.1.2]
